Nucleotide excision repair - Bacillus thuringiensis serovar kurstaki YBT-1520
KEGG pathway bthr03420
Organism: Bacillus thuringiensis serovar kurstaki YBT-1520 (Prokaryotes > Bacteria > Bacilli > Bacillus)
Derived from the reference map by orthology, which does not show that the pathway is active here.
Only part of this genome's gene assignments is listed here.
Class: Genetic Information Processing > Replication and repair

Nucleotide excision repair (NER) is a mechanism to recognize and repair bulky DNA damage caused by compounds, environmental carcinogens, and exposure to UV-light. In humans hereditary defects in the NER pathway are linked to at least three diseases: xeroderma pigmentosum (XP), Cockayne syndrome (CS), and trichothiodystrophy (TTD). The repair of damaged DNA involves at least 30 polypeptides within two different sub-pathways of NER known as transcription-coupled repair (TCR-NER) and global genome repair (GGR-NER). TCR refers to the expedited repair of lesions located in the actively transcribed strand of genes by RNA polymerase II (RNAP II). In GGR-NER the first step of damage recognition involves XPC-hHR23B complex together with XPE complex (in prokaryotes, uvrAB complex). The following steps of GGR-NER and TCR-NER are similar.

## Genes
* ligA (YBT1520_02065): NAD-dependent DNA ligase LigA [K01972; EC 6.5.1.2]
* YBT1520_24235: DNA polymerase I [K02335; EC 2.7.7.7]
* YBT1520_02060: ATP-dependent DNA helicase PcrA [K03657; EC 5.6.2.4]
* YBT1520_05970: UvrD/Rep family helicase [K03657; EC 5.6.2.4]
* YBT1520_07220: ATP-dependent DNA helicase, UvrD/REP family protein [K03657; EC 5.6.2.4]
* YBT1520_30419: ATP-dependent DNA helicase PcrA [K03657; EC 5.6.2.4]
* uvrA (YBT1520_27540): excinuclease ABC subunit A [K03701]
* YBT1520_27545: excinuclease ABC subunit B [K03702]
* uvrC (YBT1520_23875): excinuclease ABC subunit C [K03703]
* YBT1520_00240: transcription-repair coupling factor [K03723; EC 5.6.2.4]
